SRR9275468.asm1 (Gibbons-Lab/2021_microbiome_course_data): Oxidative Phosphorylation
Organism: an organism or community that the file does not name
24 reactions and 32 genes.
The model file names no subsystems; reactions are grouped by the subsystem or pathway that their identifiers have in BiGG, VMH, KEGG or MetaCyc, so a group may be only a fragment of its pathway.

reaction | equation | compartment | EC | gene rule | PMID
ATPS4rpp: ATP synthase (four protons for one ATP) (periplasm) | ADP [cytosol] + 4 H+ [periplasm] + Phosphate [cytosol] <-> ATP [cytosol] + H2O [cytosol] + 3 H+ [cytosol] | several | 3.6.3.14 | k79_376_30 or (k79_376_30 and k79_376_37) or (k79_376_30 and k79_376_34 and k79_376_37) | -
CA2abc: Calcium transport via ABC system | ATP [cytosol] + Calcium [extracellular space] + H2O [cytosol] -> ADP [cytosol] + Calcium [cytosol] + H+ [cytosol] + Phosphate [cytosol] | several | 3.6.3.8 | k79_366_44 | -
CYTBD: Cytochrome oxidase bd (ubiquinol-8: 2 protons) | 2 H+ [cytosol] + 0.5 O2 [cytosol] + Ubiquinol-8 [cytosol] -> H2O [cytosol] + 2 H+ [extracellular space] + Ubiquinone-8 [cytosol] | several | - | k79_384_32 | -
CYTBDpp: Cytochrome oxidase bd (ubiquinol-8: 2 protons) (periplasm) | 2 H+ [cytosol] + 0.5 O2 [cytosol] + Ubiquinol-8 [cytosol] -> H2O [cytosol] + 2 H+ [periplasm] + Ubiquinone-8 [cytosol] | several | - | k79_384_32 | -
HYD1pp: Hydrogenase (ubiquinone-8: 2 protons) (periplasm) | Hydrogen [cytosol] + 2 H+ [cytosol] + Ubiquinone-8 [cytosol] -> 2 H+ [periplasm] + Ubiquinol-8 [cytosol] | several | - | k79_261_127 | -
LDH_D2: D-lactate dehydrogenase | D-Lactate + Ubiquinone-8 -> Pyruvate + Ubiquinol-8 | cytosol | - | k79_184_47 or k79_258_2 | -
NADH16pp: NADH dehydrogenase (ubiquinone-8 & 3 protons) (periplasm) | 4 H+ [cytosol] + NADH [cytosol] + Ubiquinone-8 [cytosol] -> 3 H+ [periplasm] + NAD+ [cytosol] + Ubiquinol-8 [cytosol] | several | 1.6.5.3 | (k79_261_126 and k79_261_127 and k79_261_128 and k79_261_129 and k79_261_131 and k79_261_133) or (k79_261_126 and k79_261_127 and k79_261_128 and k79_261_129 and k79_261_131 and k79_261_133 and k79_261_135) or (k79_261_126 and k79_261_127 and k79_261_128 and k79_261_129 and k79_261_131 and k79_261_132 and k79_261_133 and k79_261_135) | -
NADH18pp: NADH dehydrogenase (demethylmenaquinone-8 & 3 protons) (periplasm) | 2-Demethylmenaquinone 8 [cytosol] + 4 H+ [cytosol] + NADH [cytosol] -> 2-Demethylmenaquinol 8 [cytosol] + 3 H+ [periplasm] + NAD+ [cytosol] | several | 1.6.5.3 | (k79_261_126 and k79_261_127 and k79_261_128 and k79_261_129 and k79_261_131 and k79_261_133) or (k79_261_126 and k79_261_127 and k79_261_128 and k79_261_129 and k79_261_131 and k79_261_133 and k79_261_135) | -
NADH5: NADH dehydrogenase (ubiquinone-8 ) | H+ + NADH + Ubiquinone-8 -> NAD+ + Ubiquinol-8 | cytosol | - | k79_209_13 or k79_261_135 or (k79_261_127 and k79_261_128 and k79_261_129 and k79_261_131 and k79_261_133 and k79_261_134) | -
NADH9: NADH dehydrogenase (demethylmenaquinone-8 & 0 protons) | 2-Demethylmenaquinone 8 + H+ + NADH -> 2-Demethylmenaquinol 8 + NAD+ | cytosol | - | k79_209_13 or (k79_261_126 and k79_261_127 and k79_261_128 and k79_261_129 and k79_261_131 and k79_261_133) or (k79_261_127 and k79_261_128 and k79_261_129 and k79_261_131 and k79_261_133 and k79_261_134) | -
NADTRHD: NAD transhydrogenase | NAD+ + NADPH -> NADH + NADP+ | cytosol | 1.6.1.1, 1.6.1.2, 1.6.1.3 | k79_140_17 or k79_377_57 | -
NTRIR2x: Nitrite Reductase (NADH) | 5 H+ + 3 NADH + Nitrite -> 2 H2O + 3 NAD+ + Ammonium | cytosol | 1.7.1.15, 1.7.1.4 | k79_267_23 | -
PPK: Polyphosphate kinase | ATP + Phosphate -> ADP + Diphosphate | cytosol | - | k79_22_55 | -
PPK2: Polyphosphate kinase | ATP + Diphosphate -> ADP + Inorganic triphosphate | cytosol | - | k79_22_55 | -
QMO2: Quinol monooxygenase (Ubiquinol-8) | 2 O2 + Ubiquinol-8 -> 2 H+ + 2 Superoxide anion + Ubiquinone-8 | cytosol | - | - | -
SUCD4: Succinate dehyrdogenase | FADH2 + Ubiquinone-8 -> FAD + Ubiquinol-8 | cytosol | - | k79_70_45 | -
SUCDi: Succinate dehydrogenase (irreversible) | Ubiquinone-8 + Succinate -> Fumarate + Ubiquinol-8 | cytosol | - | k79_136_29 | -
TETDHpp3: Tetrathionate Dehydrogenase ubiquinone 8  periplasm | Ubiquinol-8 [cytosol] + Tetrathionate [periplasm] -> 2 H+ [periplasm] + Ubiquinone-8 [cytosol] + 2 Thiosulfate [periplasm] | several | - | - | -
THD2pp: NAD(P) transhydrogenase (periplasm) | 2 H+ [periplasm] + NADH [cytosol] + NADP+ [cytosol] -> 2 H+ [cytosol] + NAD+ [cytosol] + NADPH [cytosol] | several | 1.6.1.1 | k79_140_17 | -
TRDR: Thioredoxin reductase (NADPH) | H+ + NADPH + Oxidized thioredoxin -> NADP+ + Reduced thioredoxin | cytosol | 1.6.4.5, 1.8.1.9 | k79_12_7 or k79_142_7 or k79_261_218 or k79_327_76 or k79_327_77 or (k79_12_7 and k79_261_218) or (k79_12_7 and k79_327_77) | -
CYTBD2pp: Cytochrome oxidase bd (menaquinol-8: 2 protons) (periplasm) | 2 H+ [cytosol] + Menaquinol 8 [cytosol] + 0.5 O2 [cytosol] -> H2O [cytosol] + 2 H+ [periplasm] + Menaquinone 8 [cytosol] | several | - | k79_384_32 or (k79_241_23 and k79_384_32 and k79_384_33 and k79_44_49) | -
NADH10: NADH dehydrogenase (menaquinone-8 & 0 protons) | H+ + Menaquinone 8 + NADH -> Menaquinol 8 + NAD+ | cytosol | - | k79_209_13 or (k79_261_126 and k79_261_127 and k79_261_128 and k79_261_129 and k79_261_131 and k79_261_133) or (k79_261_127 and k79_261_128 and k79_261_129 and k79_261_131 and k79_261_133 and k79_261_134) | -
NADH17pp: NADH dehydrogenase (menaquinone-8 & 3 protons) (periplasm) | 4 H+ [cytosol] + Menaquinone 8 [cytosol] + NADH [cytosol] -> 3 H+ [periplasm] + Menaquinol 8 [cytosol] + NAD+ [cytosol] | several | 1.6.5.3 | (k79_261_126 and k79_261_127 and k79_261_128 and k79_261_129 and k79_261_131 and k79_261_133) or (k79_261_126 and k79_261_127 and k79_261_128 and k79_261_129 and k79_261_131 and k79_261_133 and k79_261_135) | -
NADPHQR3: NADPH Quinone Reductase (Menaquinone-8) | H+ + Menaquinone 8 + NADPH -> Menaquinol 8 + NADP+ | cytosol | - | k79_429_28 | -